A KEGG organism pathway
Organism: Bacillus anthracis CDC 684 (Prokaryotes > Bacteria > Bacilli > Bacillus)
Projected from a reference pathway through KEGG orthologs, so not all of it need apply to this organism.

Reaction sequence 1
1) Pyruvate => (S)-2-Acetolactate. (S)-2-Acetolactate + CO2 <=> 2 Pyruvate (R00226, EC 2.2.1.6). Catalysed by acetolactate synthase I/II/III large subunit: ilvB2 (BAMEG_2742), ilvB (BAMEG_3178), alsS (BAMEG_3693); acetolactate synthase I/III small subunit: BAMEG_2741, ilvN (BAMEG_3177).
2) (S)-2-Acetolactate <=> 3-Hydroxy-3-methyl-2-oxobutanoic acid (R05071, EC 1.1.1.86). Catalysed by ketol-acid reductoisomerase: ilvC2 (BAMEG_2740), ilvC1 (BAMEG_3176).
3) 3-Hydroxy-3-methyl-2-oxobutanoic acid => (R)-2,3-Dihydroxy-3-methylbutanoate. (R)-2,3-Dihydroxy-3-methylbutanoate + NADP+ <=> 3-Hydroxy-3-methyl-2-oxobutanoic acid + NADPH + H+ (R04440, EC 1.1.1.86). Catalysed by ketol-acid reductoisomerase: ilvC2, ilvC1.
  Alternative to steps 2-3: (S)-2-Acetolactate => (R)-2,3-Dihydroxy-3-methylbutanoate. (R)-2,3-Dihydroxy-3-methylbutanoate + NADP+ <=> (S)-2-Acetolactate + NADPH + H+ (R04439, EC 1.1.1.86). Catalysed by ketol-acid reductoisomerase: ilvC2, ilvC1.
4) (R)-2,3-Dihydroxy-3-methylbutanoate => 3-Methyl-2-oxobutanoic acid. (R)-2,3-Dihydroxy-3-methylbutanoate <=> 3-Methyl-2-oxobutanoic acid + H2O (R04441, EC 4.2.1.9). Catalysed by dihydroxy-acid dehydratase: ilvD (BAMEG_2739).
5) 3-Methyl-2-oxobutanoic acid <=> L-Valine. L-Valine + 2-Oxoglutarate <=> 3-Methyl-2-oxobutanoic acid + L-Glutamate (R01214, EC 2.6.1.42). Catalysed by branched-chain amino acid aminotransferase: ilvE2 (BAMEG_2743), ilvE1 (BAMEG_3179).
6) New starting compound: 2-Oxobutanoate => (S)-2-Aceto-2-hydroxybutanoate. Pyruvate + 2-Oxobutanoate <=> (S)-2-Aceto-2-hydroxybutanoate + CO2 (R08648, EC 2.2.1.6). Catalysed by acetolactate synthase I/II/III large subunit: ilvB2, ilvB, alsS; acetolactate synthase I/III small subunit: BAMEG_2741, ilvN.
7) (S)-2-Aceto-2-hydroxybutanoate <=> (R)-3-Hydroxy-3-methyl-2-oxopentanoate (R05069, EC 1.1.1.86). Catalysed by ketol-acid reductoisomerase: ilvC2, ilvC1.
8) (R)-3-Hydroxy-3-methyl-2-oxopentanoate => (R)-2,3-Dihydroxy-3-methylpentanoate. (R)-2,3-Dihydroxy-3-methylpentanoate + NADP+ <=> (R)-3-Hydroxy-3-methyl-2-oxopentanoate + NADPH + H+ (R05068, EC 1.1.1.86). Catalysed by ketol-acid reductoisomerase: ilvC2, ilvC1.
9) (R)-2,3-Dihydroxy-3-methylpentanoate => (S)-3-Methyl-2-oxopentanoic acid. (R)-2,3-Dihydroxy-3-methylpentanoate <=> (S)-3-Methyl-2-oxopentanoic acid + H2O (R05070, EC 4.2.1.9). Catalysed by dihydroxy-acid dehydratase: ilvD.
10) (S)-3-Methyl-2-oxopentanoic acid <=> L-Isoleucine. L-Isoleucine + 2-Oxoglutarate <=> (S)-3-Methyl-2-oxopentanoic acid + L-Glutamate (R02199, EC 2.6.1.42). Catalysed by branched-chain amino acid aminotransferase: ilvE2, ilvE1.

Reaction sequence 2
1) Oxaloacetate + Acetyl-CoA => Citrate. Citrate + CoA <=> Acetyl-CoA + H2O + Oxaloacetate (R00351, EC 2.3.3.1, 2.3.3.5). Catalysed by citrate synthase: mmgD (BAMEG_2252), citZ (BAMEG_4870).
2) Citrate => Isocitrate. Citrate <=> cis-Aconitate + H2O (R01325, EC 4.2.1.3). Catalysed by aconitate hydratase: acnA (BAMEG_0957). Then: Isocitrate <=> cis-Aconitate + H2O (R01900, EC 4.2.1.3). Catalysed by aconitate hydratase: acnA. Alternatively: Citrate <=> Isocitrate (R01324, EC 4.2.1.3). Catalysed by aconitate hydratase: acnA.
3) Isocitrate => 2-Oxoglutarate. Isocitrate + NADP+ <=> Oxalosuccinate + NADPH + H+ (R01899, EC 1.1.1.42). Catalysed by isocitrate dehydrogenase: icd (BAMEG_4869). Then: Oxalosuccinate <=> 2-Oxoglutarate + CO2 (R00268, EC 1.1.1.42). Catalysed by isocitrate dehydrogenase: icd. Alternatively: Isocitrate + NADP+ <=> 2-Oxoglutarate + CO2 + NADPH + H+ (R00267, EC 1.1.1.42). Catalysed by isocitrate dehydrogenase: icd.

Reaction sequence 3
1) L-Glutamate => N-Acetyl-L-glutamate. Acetyl-CoA + L-Glutamate <=> CoA + N-Acetyl-L-glutamate (R00259, EC 2.3.1.1). Catalysed by amino-acid N-acetyltransferase: BAMEG_3726; glutamate N-acetyltransferase / amino-acid N-acetyltransferase: argJ (BAMEG_4393).
2) N-Acetyl-L-glutamate => N-Acetyl-L-glutamate 5-phosphate. ATP + N-Acetyl-L-glutamate <=> ADP + N-Acetyl-L-glutamate 5-phosphate (R02649, EC 2.7.2.8). Catalysed by acetylglutamate kinase: argB (BAMEG_4392).
3) N-Acetyl-L-glutamate 5-phosphate => N-Acetyl-L-glutamate 5-semialdehyde. N-Acetyl-L-glutamate 5-semialdehyde + Orthophosphate + NADP+ <=> N-Acetyl-L-glutamate 5-phosphate + NADPH + H+ (R03443, EC 1.2.1.38). Catalysed by N-acetyl-gamma-glutamyl-phosphate reductase: argC (BAMEG_4394).
4) N-Acetyl-L-glutamate 5-semialdehyde => N-Acetylornithine. N-Acetylornithine + 2-Oxoglutarate <=> N-Acetyl-L-glutamate 5-semialdehyde + L-Glutamate (R02283, EC 2.6.1.11). Catalysed by acetylornithine/N-succinyldiaminopimelate aminotransferase: BAMEG_1579, argD (BAMEG_4391).
5) N-Acetylornithine => L-Ornithine. N-Acetylornithine + H2O <=> Acetate + L-Ornithine (R00669, EC 3.5.1.16). Catalysed by acetylornithine deacetylase: BAMEG_2297. Alternatively: N-Acetylornithine + L-Glutamate <=> L-Ornithine + N-Acetyl-L-glutamate (R02282, EC 2.3.1.35). Catalysed by glutamate N-acetyltransferase / amino-acid N-acetyltransferase: argJ.

Reaction sequence 4
1) 3-Methyl-2-oxobutanoic acid + Acetyl-CoA => alpha-Isopropylmalate. alpha-Isopropylmalate + CoA <=> Acetyl-CoA + 3-Methyl-2-oxobutanoic acid + H2O (R01213, EC 2.3.3.13). Catalysed by 2-isopropylmalate synthase: leuA (BAMEG_3175).
2) alpha-Isopropylmalate => (2R,3S)-3-Isopropylmalate. alpha-Isopropylmalate <=> 2-Isopropylmaleate + H2O (R03968, EC 4.2.1.33). Catalysed by 3-isopropylmalate/(R)-2-methylmalate dehydratase large subunit: leuC (BAMEG_3173); 3-isopropylmalate/(R)-2-methylmalate dehydratase small subunit: leuD (BAMEG_3172). Then: (2R,3S)-3-Isopropylmalate <=> 2-Isopropylmaleate + H2O (R04001, EC 4.2.1.33). Catalysed by 3-isopropylmalate/(R)-2-methylmalate dehydratase large subunit: leuC; 3-isopropylmalate/(R)-2-methylmalate dehydratase small subunit: leuD.
3) (2R,3S)-3-Isopropylmalate => 4-Methyl-2-oxopentanoate. (2R,3S)-3-Isopropylmalate + NAD+ <=> (2S)-2-Isopropyl-3-oxosuccinate + NADH + H+ (R04426, EC 1.1.1.85). Catalysed by 3-isopropylmalate dehydrogenase: leuB (BAMEG_3174). Then: 4-Methyl-2-oxopentanoate + CO2 <=> (2S)-2-Isopropyl-3-oxosuccinate (R01652). Non-enzymatic.

Reaction sequence 5 (genes listed for only part of it)
1) L-Aspartate => 4-Phospho-L-aspartate. ATP + L-Aspartate <=> ADP + 4-Phospho-L-aspartate (R00480, EC 2.7.2.4). Catalysed by aspartate kinase: dapG2 (BAMEG_0694), dapG1 (BAMEG_2781).
2) 4-Phospho-L-aspartate => L-Aspartate 4-semialdehyde. L-Aspartate 4-semialdehyde + Orthophosphate + NADP+ <=> 4-Phospho-L-aspartate + NADPH + H+ (R02291, EC 1.2.1.11). Catalysed by aspartate-semialdehyde dehydrogenase: asd2 (BAMEG_0693), asd1 (BAMEG_2164).
3) L-Aspartate 4-semialdehyde => L-2,4-Diaminobutanoate. L-Glutamate + L-Aspartate 4-semialdehyde <=> 2-Oxoglutarate + L-2,4-Diaminobutanoate (R06977, EC 2.6.1.76). Catalysed by diaminobutyrate-2-oxoglutarate transaminase: BAMEG_1313.
4) L-2,4-Diaminobutanoate => N(gamma)-Acetyldiaminobutyrate. Reaction R06978. No gene is listed for this step.
5) N(gamma)-Acetyldiaminobutyrate => Ectoine. Reaction R06979. No gene is listed for this step.

Reaction sequence 6 (genes listed for only part of it)
1) Pyruvate => (R)-2-Methylmalate. Reaction R07399. No gene is listed for this step.
2) (R)-2-Methylmalate => 2-Methylmaleate. (R)-2-Methylmalate <=> 2-Methylmaleate + H2O (R03896, EC 4.2.1.35). Catalysed by 3-isopropylmalate/(R)-2-methylmalate dehydratase large subunit: leuC; 3-isopropylmalate/(R)-2-methylmalate dehydratase small subunit: leuD.
3) 2-Methylmaleate => D-erythro-3-Methylmalate. 2-Methylmaleate + H2O <=> D-erythro-3-Methylmalate (R03898, EC 4.2.1.35). Catalysed by 3-isopropylmalate/(R)-2-methylmalate dehydratase large subunit: leuC; 3-isopropylmalate/(R)-2-methylmalate dehydratase small subunit: leuD.
4) D-erythro-3-Methylmalate => 2-Oxobutanoate. 2-Oxobutanoate + CO2 + NADH + H+ <=> D-erythro-3-Methylmalate + NAD+ (R00994, EC 1.1.1.85). Catalysed by 3-isopropylmalate dehydrogenase: leuB.

Further reactions
  Links 2-Oxoglutarate + L-Phenylalanine and L-Glutamate + Phenylpyruvate. L-Phenylalanine + 2-Oxoglutarate <=> Phenylpyruvate + L-Glutamate (R00694, EC 2.6.1.1). Catalysed by aspartate aminotransferase: aspB (BAMEG_3027).
  Links 2-Oxoglutarate + L-Tyrosine and L-Glutamate + 3-(4-Hydroxyphenyl)pyruvate. L-Tyrosine + 2-Oxoglutarate <=> 3-(4-Hydroxyphenyl)pyruvate + L-Glutamate (R00734, EC 2.6.1.1). Catalysed by aspartate aminotransferase: aspB.
  2-Oxoglutarate => Succinyl-CoA. 2 Reduced ferredoxin + Succinyl-CoA + CO2 + 2 H+ <=> 2 Oxidized ferredoxin + 2-Oxoglutarate + CoA (R01197, EC 1.2.7.11, 1.2.7.3). Catalysed by 2-oxoglutarate/2-oxoacid ferredoxin oxidoreductase subunit alpha: BAMEG_0721; 2-oxoglutarate/2-oxoacid ferredoxin oxidoreductase subunit beta: BAMEG_0722.
  2-Oxoglutarate => Succinyl-CoA. 2-Oxoglutarate + CoA + NAD+ <=> Succinyl-CoA + CO2 + NADH + H+ (R08549, EC 1.2.1.105). Catalysed by 2-oxoglutarate dehydrogenase E1 component: odhA (BAMEG_3322); dihydrolipoyl dehydrogenase: acoL (BAMEG_1823), pdhD (BAMEG_4222), bfmbC (BAMEG_4422); 2-oxoglutarate dehydrogenase E2 component (dihydrolipoamide succinyltransferase): odhB (BAMEG_3323).
  2-Oxoadipate => Glutaryl-CoA. 2-Oxoadipate + CoA + NAD+ <=> Glutaryl-CoA + CO2 + NADH + H+ (R01933, EC 1.2.1.-). Catalysed by dihydrolipoyl dehydrogenase: acoL, pdhD, bfmbC; 2-oxoglutarate dehydrogenase E2 component (dihydrolipoamide succinyltransferase): odhB.
  Pyruvate => Acetyl-CoA. Pyruvate + CoA + NAD+ <=> Acetyl-CoA + CO2 + NADH + H+ (R00209, EC 1.2.1.104). Catalysed by pyruvate dehydrogenase E1 component subunit alpha: pdhA (BAMEG_4225); pyruvate dehydrogenase E1 component subunit beta: pdhB (BAMEG_4224); dihydrolipoyl dehydrogenase: acoL, pdhD, bfmbC; pyruvate dehydrogenase E2 component (dihydrolipoyllysine-residue acetyltransferase): acoC (BAMEG_1822), pdhC (BAMEG_4223).
  Pyruvate => Acetyl-CoA. 2 Reduced ferredoxin + Acetyl-CoA + CO2 + 2 H+ <=> 2 Oxidized ferredoxin + Pyruvate + CoA (R01196, EC 1.2.7.11). Catalysed by 2-oxoglutarate/2-oxoacid ferredoxin oxidoreductase subunit alpha: BAMEG_0721; 2-oxoglutarate/2-oxoacid ferredoxin oxidoreductase subunit beta: BAMEG_0722.
  (S)-2-Acetolactate => (R)-Acetoin. (S)-2-Acetolactate <=> (R)-Acetoin + CO2 (R02948, EC 4.1.1.5). Catalysed by acetolactate decarboxylase: alsD (BAMEG_3692).
  3-Methyl-2-oxobutanoic acid => 2-Methylpropanoyl-CoA. 3-Methyl-2-oxobutanoic acid + CoA + NAD+ <=> 2-Methylpropanoyl-CoA + CO2 + NADH + H+ (R01210, EC 1.2.1.25). Catalysed by 2-oxoisovalerate dehydrogenase E1 component subunit alpha: bfmbAa (BAMEG_4421); 2-oxoisovalerate dehydrogenase E1 component subunit beta: bfmbAb (BAMEG_4420); dihydrolipoyl dehydrogenase: acoL, pdhD, bfmbC; 2-oxoisovalerate dehydrogenase E2 component (dihydrolipoyl transacylase): bfmbB (BAMEG_4419).
  2-Oxobutanoate <=> (S)-2-Aminobutanoate. (S)-2-Aminobutanoate + 2-Oxoglutarate <=> 2-Oxobutanoate + L-Glutamate (R10991, EC 2.6.1.42). Catalysed by branched-chain amino acid aminotransferase: ilvE2, ilvE1.
  (S)-3-Methyl-2-oxopentanoic acid => (S)-2-Methylbutanoyl-CoA. (S)-3-Methyl-2-oxopentanoic acid + CoA + NAD+ <=> (S)-2-Methylbutanoyl-CoA + CO2 + NADH + H+ (R03171, EC 1.2.1.25). Catalysed by 2-oxoisovalerate dehydrogenase E1 component subunit alpha: bfmbAa; 2-oxoisovalerate dehydrogenase E1 component subunit beta: bfmbAb; dihydrolipoyl dehydrogenase: acoL, pdhD, bfmbC; 2-oxoisovalerate dehydrogenase E2 component (dihydrolipoyl transacylase): bfmbB.
  Oxaloacetate <=> L-Aspartate. L-Aspartate + 2-Oxoglutarate <=> Oxaloacetate + L-Glutamate (R00355, EC 2.6.1.1). Catalysed by aspartate aminotransferase: aspB.
  alpha-Isopropylmalate => (2R,3S)-3-Isopropylmalate. (2R,3S)-3-Isopropylmalate <=> alpha-Isopropylmalate (R10170, EC 4.2.1.33). Catalysed by 3-isopropylmalate/(R)-2-methylmalate dehydratase large subunit: leuC; 3-isopropylmalate/(R)-2-methylmalate dehydratase small subunit: leuD.
  (2R,3S)-3-Isopropylmalate => 4-Methyl-2-oxopentanoate. (2R,3S)-3-Isopropylmalate + NAD+ <=> 4-Methyl-2-oxopentanoate + CO2 + NADH + H+ (R10052, EC 1.1.1.85). Catalysed by 3-isopropylmalate dehydrogenase: leuB.
  4-Methyl-2-oxopentanoate <=> L-Leucine. L-Leucine + 2-Oxoglutarate <=> 4-Methyl-2-oxopentanoate + L-Glutamate (R01090, EC 2.6.1.42). Catalysed by branched-chain amino acid aminotransferase: ilvE2, ilvE1.
  4-Methyl-2-oxopentanoate => 3-Methylbutanoyl-CoA. 4-Methyl-2-oxopentanoate + CoA + NAD+ <=> 3-Methylbutanoyl-CoA + CO2 + NADH + H+ (R01651, EC 1.2.1.25). Catalysed by 2-oxoisovalerate dehydrogenase E1 component subunit alpha: bfmbAa; 2-oxoisovalerate dehydrogenase E1 component subunit beta: bfmbAb; dihydrolipoyl dehydrogenase: acoL, pdhD, bfmbC; 2-oxoisovalerate dehydrogenase E2 component (dihydrolipoyl transacylase): bfmbB.
  2-(2'-Methylthio)ethylmalic acid <=> 3-(2'-Methylthio)ethylmalic acid (R08620, EC 4.2.1.170). Catalysed by 3-isopropylmalate/(R)-2-methylmalate dehydratase large subunit: leuC.
  Links 2-Oxo-5-methylthiopentanoic acid and Homomethionine. 2-Oxo-5-methylthiopentanoic acid + L-Amino acid <=> Homomethionine + 2-Oxo acid (R08622, EC 2.6.1.-). Catalysed by branched-chain amino acid aminotransferase: ilvE2, ilvE1.
  2-(3'-Methylthio)propylmalic acid <=> 3-(3'-Methylthio)propylmalic acid (R08624, EC 4.2.1.170). Catalysed by 3-isopropylmalate/(R)-2-methylmalate dehydratase large subunit: leuC.
  Links 2-Oxo-6-methylthiohexanoic acid and Dihomomethionine. 2-Oxo-6-methylthiohexanoic acid + L-Amino acid <=> Dihomomethionine + 2-Oxo acid (R08626, EC 2.6.1.-). Catalysed by branched-chain amino acid aminotransferase: ilvE2, ilvE1.
  2-(4'-Methylthio)butylmalic acid <=> 3-(4'-Methylthio)butylmalic acid (R08628, EC 4.2.1.170). Catalysed by 3-isopropylmalate/(R)-2-methylmalate dehydratase large subunit: leuC.
  2-(5'-Methylthio)pentylmalic acid <=> 3-(5'-Methylthio)pentylmalic acid (R08634, EC 4.2.1.170). Catalysed by 3-isopropylmalate/(R)-2-methylmalate dehydratase large subunit: leuC.
  2-(6'-Methylthio)hexylmalic acid <=> 3-(6'-Methylthio)hexylmalic acid (R08641, EC 4.2.1.170). Catalysed by 3-isopropylmalate/(R)-2-methylmalate dehydratase large subunit: leuC.
  2-(7'-Methylthio)heptylmalic acid <=> 3-(7'-Methylthio)heptylmalic acid (R08645, EC 4.2.1.170). Catalysed by 3-isopropylmalate/(R)-2-methylmalate dehydratase large subunit: leuC.

The pathway described above: 2-Oxocarboxylic acid metabolism - Bacillus anthracis CDC 684
KEGG pathway bah01210
Class: Pathway map

2-Oxocarboxylic acids, also called 2-oxo acids and alpha-keto acids, are the most elementary set of metabolites that includes pyruvate (2-oxopropanoate), 2-oxobutanoate, oxaloacetate (2-oxosuccinate) and 2-oxoglutarate. This diagram illustrates the architecture of chain extension and modification reaction modules for 2-oxocarboxylic acids. The chain extension module RM001 is a tricarboxylic pathway where acetyl-CoA derived carbon is used to extend the chain length by one. The chain modification modules RM002 (including RM032) and RM033, together with a reductive amination step (RC00006 or RC00036), generate basic and branched-chain amino acids, respectively. The modification module RM030 is used in the biosynthesis of glucosinolates, a class of plant secondary metabolites, for conversion to oxime followed by addition of thio-glucose moiety. Furthermore, the chain extension from 2-oxoadipate to 2-oxosuberate is followed by coenzyme B biosynthesis in methonogenic archaea.

Modules complete in this genome
  Valine/isoleucine biosynthesis, pyruvate => valine / 2-oxobutanoate => isoleucine (M00019)
  Ornithine biosynthesis, glutamate => ornithine (M00028)
  Citrate cycle, first carbon oxidation, oxaloacetate => 2-oxoglutarate (M00010)
  Citrate cycle, second carbon oxidation, 2-oxoglutarate => oxaloacetate (M00011)
  Leucine biosynthesis, 2-oxoisovalerate => 2-oxoisocaproate (M00432)
  Pyruvate oxidation, pyruvate => acetyl-CoA (M00307)
